Cardiolipin Biosynthesis CL(a-13:0/i-18:0/18:2(9Z,11Z)/a-21:0)[rac] (SMP0522426)

Organism: Mus musculus
Category: Metabolite Pathway / Metabolic

Summary
Cardiolipin (CL) is an important component of the inner mitochondrial membrane where it constitutes about 20% of the total lipid composition. It is essential for the optimal function of numerous enzymes that are involved in mitochondrial energy metabolism (Wikipedia). Cardiolipin biosynthesis occurs mainly in the mitochondria, but there also exists an alternative synthesis route for CDP-diacylglycerol that takes place in the endoplasmic reticulum. This second route may supplement this pathway. All membrane-localized enzymes are coloured dark green in the image. First, dihydroxyacetone phosphate (or glycerone phosphate) from glycolysis is used by the cytosolic enzyme glycerol-3-phosphate dehydrogenase [NAD(+)] to synthesize sn-glycerol 3-phosphate. Second, the mitochondrial outer membrane enzyme glycerol-3-phosphate acyltransferase esterifies an acyl-group to the sn-1 position of sn-glycerol 3-phosphate to form 1-acyl-sn-glycerol 3-phosphate (lysophosphatidic acid or LPA). Third, the enzyme 1-acyl-sn-glycerol-3-phosphate acyltransferase converts LPA into phosphatidic acid (PA or 1,2-diacyl-sn-glycerol 3-phosphate) by esterifying an acyl-group to the sn-2 position of the glycerol backbone. PA is then transferred to the inner mitochondrial membrane to continue cardiolipin synthesis. Fourth, magnesium-dependent phosphatidate cytidylyltransferase catalyzes the conversion of PA into CDP-diacylglycerol. Fifth, CDP-diacylglycerol--glycerol-3-phosphate 3-phosphatidyltransferase synthesizes phosphatidylglycerophosphate (PGP). Sixth, phosphatidylglycerophosphatase and protein-tyrosine phosphatase dephosphorylates PGP to form phosphatidylglycerol (PG). Last, cardiolipin synthase catalyzes the synthesis of cardiolipin by transferring a phosphatidyl group from a second CDP-diacylglycerol to PG. It requires a divalent metal cation cofactor.

Proteins
Glycerol-3-phosphate dehydrogenase [NAD(+)], cytoplasmic (Gpd1, P13707); Glycerol-3-phosphate dehydrogenase [NAD(+)], cytoplasmic (Gpd1, Q5DTS5); 1-Acyl-sn-glycerol-3-phosphate acyltransferase epsilon (Agpat5, Q9D1E8); 1-acyl-sn-glycerol-3-phosphate acyltransferase epsilon (Agpat5, Q8CGN6); Phosphatidate cytidylyltransferase 2 (Cds2, Q99L43); Phosphatidate cytidylyltransferase 2 (Cds2, Q6NSU1); CDP-diacylglycerol--glycerol-3-phosphate 3-phosphatidyltransferase, mitochondrial (Pgs1, Q8BHF7); CDP-diacylglycerol--glycerol-3-phosphate 3-phosphatidyltransferase, mitochondrial (Pgs1, Q8R4R7); Phosphatidylglycerophosphatase and protein-tyrosine phosphatase 1 (Ptpmt1, Q66GT5); Phosphatidylglycerophosphatase and protein-tyrosine phosphatase 1 (Ptpmt1, Q9D622); Glycerol-3-phosphate acyltransferase; Cardiolipin synthase

Genes in the diagram
Gpam, Crls1

Metabolites
Anteisotridecanoyl-CoA; CDP-DG(18:2(9Z,11Z)/a-21:0); CDP-DG(a-13:0/i-18:0); Coenzyme A; Cytidine monophosphate; Cytidine triphosphate; Dihydroxyacetone phosphate; Glycerol 3-phosphate; Hydrogen Ion; Isooctadecanoyl-CoA; LysoPA(a-13:0/0:0); NAD; NADH; PA(a-13:0/i-18:0); PG(16:0/16:0); PGP(a-13:0/i-18:0); Phosphate; Pyrophosphate; Water

Reactions among these elements
1. Dihydroxyacetone phosphate + NADH => Glycerol 3-phosphate + NAD; enzyme: Glycerol-3-phosphate dehydrogenase [NAD(+)], cytoplasmic (Gpd1)
2. Anteisotridecanoyl-CoA + Glycerol 3-phosphate => Coenzyme A + LysoPA(a-13:0/0:0); enzyme: Glycerol-3-phosphate acyltransferase
3. LysoPA(a-13:0/0:0) + Isooctadecanoyl-CoA => PA(a-13:0/i-18:0) + Coenzyme A; enzyme: 1-Acyl-sn-glycerol-3-phosphate acyltransferase epsilon
4. Cytidine triphosphate + PA(a-13:0/i-18:0) => Pyrophosphate + CDP-DG(a-13:0/i-18:0); enzyme: Phosphatidate cytidylyltransferase 2
5. CDP-DG(a-13:0/i-18:0) + Glycerol 3-phosphate => PGP(a-13:0/i-18:0) + Cytidine monophosphate; enzyme: CDP-diacylglycerol--glycerol-3-phosphate 3-phosphatidyltransferase, mitochondrial

References
PMID 3027100, PMID 3755721, PMID 3015943, PMID 1721057, PMID 16682971, PMID 16141072